Biosynthesis of siderophore group nonribosomal peptides in Cronobacter sakazakii SP291
Subsystem of Path2Models BMID000000142139, a genome-scale metabolic model of Cronobacter sakazakii SP291. It holds 3 reactions and 4 genes.
The model assigns no subsystems; reactions are grouped by the KEGG pathway of their KEGG reaction, so a group may be only a fragment of its pathway. Arrows are two-way because the pipeline did not curate directions.

1. chorismate hydroxymutase (MNXR3070_i), EC 5.4.4.2, 5.4.99.6
   chorismate(2-) ⇌ isochorismate(2-)  (intracellular)
   Genes: CSSP291_03905 or CSSP291_04795

2. Isochorismate pyruvate-hydrolase (MNXR3071_i), EC 3.3.2.1
   H2O + isochorismate(2-) ⇌ 2,3-dihydroxy-2,3-dihydrobenzoate + pyruvate  (intracellular)
   Genes: CSSP291_03915

3. 2,3-dihydro-2,3-dihydroxybenzoate:NAD+ oxidoreductase (MNXR1542_i), EC 1.3.1.28
   H(+) + NADH(2-) + 2,3-dihydroxybenzoate ⇌ 2,3-dihydroxy-2,3-dihydrobenzoate + NAD(+)  (intracellular)
   Genes: CSSP291_03920